Fatty acid biosynthesis in Streptococcus uberis 0140J
Subsystem of KBase model GCF_000009545.1, a genome-scale metabolic model of Streptococcus uberis 0140J. It holds 21 reactions and 9 genes.
The model file names no subsystems; reactions are grouped by the subsystem or pathway that their identifiers have in BiGG, VMH, KEGG or MetaCyc, so a group may be only a fragment of its pathway.

reaction | equation | compartment | EC | gene rule | PMID
rxn06672_c0: biotin-carboxyl-carrier-protein:carbon-dioxide ligase (ADP-forming) | ATP + H2CO3 + Holo-[carboxylase] <=> ADP + Phosphate + H+ + Carboxybiotin-carboxyl-carrier protein | cytosol | 6.3.4.14 | SUB_RS07470 and SUB_RS06070 and SUB_RS07480 | -
rxn05458_c0: [Acyl-carrier-protein] acetyltransferase | CoA + H+ + hexadecanoyl-acp <=> Palmitoyl-CoA + ACP | cytosol | - | SUB_RS07495 | -
rxn05465_c0: Malonyl-CoA:[acyl-carrier-protein] S-malonyltransferase | H+ + Malonyl-CoA + ACP <=> CoA + Malonyl-acyl-carrierprotein- | cytosol | 2.3.1.39, 2.3.1.85, 2.3.1.86 | SUB_RS07495 | -
rxn05346_c0: butyryl-[acyl-carrier protein]:malonyl-[acyl-carrier-protein] C-acyltransferase (decarboxylating) | Butyryl-ACP + Malonyl-acyl-carrierprotein- => CO2 + 3-Oxohexanoyl-[acp] + ACP | cytosol | 2.3.1.179, 2.3.1.180, 2.3.1.41 | SUB_RS07510 and SUB_RS07485 | -
rxn05337_c0: (3R)-3-Hydroxyhexanoyl-[acyl-carrier-protein]:NADP+ oxidoreductase | NADP + D-3-Hydroxyhexanoyl-[acp] <=> NADPH + 3-Oxohexanoyl-[acp] | cytosol | 1.1.1.100, 2.3.1.85, 2.3.1.86 | SUB_RS07490 | -
rxn05349_c0: acetyl-CoA:[acyl-carrier-protein] S-acetyltransferase | Acetyl-CoA + ACP <=> CoA + Acetyl-ACP | cytosol | 2.3.1.179, 2.3.1.180, 2.3.1.38 | SUB_RS07510 and SUB_RS07485 | -
rxn05347_c0: Acyl-[acyl-carrier-protein]:malonyl-[acyl-carrier-protein] C-acyltransferase (decarboxylating) | Malonyl-acyl-carrierprotein- + Acetyl-ACP => CO2 + Acetoacetyl-ACP + ACP | cytosol | 2.3.1.179, 2.3.1.180, 2.3.1.41 | SUB_RS07510 and SUB_RS07485 | -
rxn05339_c0: (3R)-3-Hydroxybutanoyl-[acyl-carrier protein]:NADP+ oxidoreductase | NADP + (R)-3-Hydroxybutanoyl-[acyl-carrier protein] <=> NADPH + Acetoacetyl-ACP | cytosol | 1.1.1.100, 2.3.1.85, 2.3.1.86 | SUB_RS07490 | -
rxn05350_c0: hexanoyl-[acyl-carrier protein]:malonyl-[acyl-carrier-protein] C-acyltransferase (decarboxylating) | H+ + Hexanoyl-ACP + Malonyl-acyl-carrierprotein- => CO2 + 3-oxooctanoyl-acp + ACP | cytosol | 2.3.1.179, 2.3.1.180, 2.3.1.41 | SUB_RS07485 and SUB_RS07510 | -
rxn05341_c0: (3R)-3-Hydroxyoctanoyl-[acyl-carrier-protein]:NADP+ oxidoreductase | NADP + (R)-3-Hydroxyoctanoyl-[acyl-carrier protein] <=> NADPH + H+ + 3-oxooctanoyl-acp | cytosol | 1.1.1.100, 2.3.1.85, 2.3.1.86 | SUB_RS07490 | -
rxn05348_c0: Decanoyl-[acyl-carrier protein]:malonyl-[acyl-carrier-protein] C-acyltransferase (decarboxylating) | Decanoyl-ACP + Malonyl-acyl-carrierprotein- => CO2 + 3-oxododecanoyl-acp + ACP | cytosol | 2.3.1.179, 2.3.1.180, 2.3.1.41 | SUB_RS07485 and SUB_RS07510 | -
rxn05340_c0: (3R)-3-Hydroxydodecanoyl-[acyl-carrier-protein]:NADP+ oxidoreductase | NADP + D-3-Hydroxydodecanoyl-[acp] <=> NADPH + 3-oxododecanoyl-acp | cytosol | 1.1.1.100, 2.3.1.85, 2.3.1.86 | SUB_RS07490 | -
rxn05345_c0: dodecanoyl-[acyl-carrier-protein]:malonyl-[acyl-carrier-protein] C-acyltransferase (decarboxylating) | Dodecanoyl-ACP + Malonyl-acyl-carrierprotein- => CO2 + 3-oxotetradecanoyl-acp + ACP | cytosol | 2.3.1.179, 2.3.1.180, 2.3.1.41 | SUB_RS07510 and SUB_RS07485 | -
rxn05342_c0: (3R)-3-Hydroxytetradecanoyl-[acyl-carrier-protein]:NADP+ oxidoreductase | NADP + HMA <=> NADPH + 3-oxotetradecanoyl-acp | cytosol | 1.1.1.100, 2.3.1.85, 2.3.1.86 | SUB_RS07490 | -
rxn05344_c0: Tetradecanoyl-[acyl-carrier protein]:malonyl-[acyl-carrier-protein] C-acyltransferase (decarboxylating) | Myristoyl-ACP + Malonyl-acyl-carrierprotein- => CO2 + 3-oxohexadecanoyl-acp + ACP | cytosol | 2.3.1.179, 2.3.1.180, 2.3.1.41 | SUB_RS07485 and SUB_RS07510 | -
rxn05336_c0: (3R)-3-Hydroxypalmitoyl-[acyl-carrier-protein]:NADP+ oxidoreductase | NADP + R-3-hydroxypalmitoyl-acyl-carrierprotein- <=> NADPH + 3-oxohexadecanoyl-acp | cytosol | 1.1.1.100, 2.3.1.85, 2.3.1.86 | SUB_RS07490 | -
rxn05343_c0: Octanoyl-[acyl-carrier protein]:malonyl-[acyl-carrier-protein] C-acyltransferase (decarboxylating) | Octanoyl-ACP + Malonyl-acyl-carrierprotein- => CO2 + 3-oxodecanoyl-acp + ACP | cytosol | 2.3.1.179, 2.3.1.180, 2.3.1.41 | SUB_RS07510 and SUB_RS07485 | -
rxn05338_c0: (3R)-3-Hydroxydecanoyl-[acyl-carrier-protein]:NADP+ oxidoreductase | NADP + (R)-3-Hydroxydecanoyl-[acyl-carrier protein] <=> NADPH + H+ + 3-oxodecanoyl-acp | cytosol | 1.1.1.100, 2.3.1.85, 2.3.1.86 | SUB_RS07490 | -
rxn09450_c0: fatty-acid--CoA ligase (hexadecenoate), peroxisomal | ATP + CoA + hexadecenoate => PPi + AMP + Hexadecenoyl-CoA | cytosol | - | SUB_RS08955 | -
rxn00947_c0: Palmitate:CoA ligase (AMP-forming) | ATP + CoA + Palmitate => PPi + AMP + H+ + Palmitoyl-CoA | cytosol | 6.2.1.3 | SUB_RS08955 | -
rxn00533_c0: Acetyl-CoA:carbon-dioxide ligase (ADP-forming) | ATP + Acetyl-CoA + H2CO3 <=> ADP + Phosphate + H+ + Malonyl-CoA | cytosol | 6.4.1.2 | SUB_RS07955 | -

Genes: SUB_RS07510, SUB_RS07485, SUB_RS07470, SUB_RS06070, SUB_RS07480, SUB_RS07495, SUB_RS07490, SUB_RS08955, SUB_RS07955